Teichoic acid biosynthesis - Corynebacterium glutamicum K051
KEGG pathway cgu00552
Organism: Corynebacterium glutamicum K051 (Prokaryotes > Bacteria > Actinomycetota > Corynebacterium)
Genes are placed on KEGG's reference pathway by orthology. The organism may not use every step.
Class: Metabolism > Glycan biosynthesis and metabolism

[Reactions]
di-trans,poly-cis-Undecaprenyl diphosphate => di-trans,poly-cis-Undecaprenyl phosphate. di-trans,poly-cis-Undecaprenyl diphosphate + H2O <=> di-trans,poly-cis-Undecaprenyl phosphate + Orthophosphate (R05627, EC 3.6.1.27). Catalysed by undecaprenyl-diphosphatase: UppP (WA5_1458).
UDP-N-acetyl-D-glucosamine + di-trans,poly-cis-Undecaprenyl phosphate => N-Acetyl-alpha-D-glucosaminyl-diphospho-ditrans,octacis-undecaprenol. UDP-N-acetyl-D-glucosamine + di-trans,poly-cis-Undecaprenyl phosphate <=> N-Acetyl-alpha-D-glucosaminyl-diphospho-ditrans,octacis-undecaprenol + UMP (R12859, EC 2.7.8.33). Catalysed by UDP-GlcNAc:undecaprenyl-phosphate/decaprenyl-phosphate GlcNAc-1-phosphate transferase: WA5_1156.
